Arginine and proline metabolism in an organism or community that the file does not name
Subsystem of 2014_11_19_rxns_removed (marichards/methanococcus), a genome-scale metabolic model of an organism or community that the file does not name. It holds 10 reactions and 8 genes.
The model file names no subsystems; reactions are grouped by the subsystem or pathway that their identifiers have in BiGG, VMH, KEGG or MetaCyc, so a group may be only a fragment of its pathway.

1. N2-Acetyl-L-ornithine:2-oxoglutarate aminotransferase, EC 2.6.1.11
   2-Oxoglutarate + N-Acetylornithine <-> L-Glutamate + 2-Acetamido-5-oxopentanoate  (cytosol)
   Genes: mmp1101

2. Acetyl-CoA:L-glutamate N-acetyltransferase, EC 2.3.1.1
   Acetyl-CoA + L-Glutamate -> H + CoA + N-Acetyl-L-glutamate  (cytosol)
   Genes: mmp0897

3. N2-Acetyl-L-ornithine:L-glutamate N-acetyltransferase, EC 2.3.1.35
   L-Glutamate + N-Acetylornithine <-> N-Acetyl-L-glutamate + Ornithine  (cytosol)
   Genes: mmp0897

4. ATP:N-acetyl-L-glutamate 5-phosphotransferase, EC 2.7.2.8
   H + ATP + N-Acetyl-L-glutamate <-> ADP + n-acetylglutamyl-phosphate  (cytosol)
   Genes: mmp0063

5. N-Acetyl-L-glutamate-5-semialdehyde:NADP+ 5-oxidoreductase, EC 1.2.1.38
   NADPH + n-acetylglutamyl-phosphate -> NADP + Phosphate + 2-Acetamido-5-oxopentanoate  (cytosol)
   Genes: mmp0116

6. Carbamoyl-phosphate:L-ornithine carbamoyltransferase, EC 2.1.3.3
   Carbamoylphosphate + Ornithine -> 2 H + Phosphate + Citrulline  (cytosol)
   Genes: mmp0553

7. N2-Acetyl-L-ornithine amidohydrolase, EC 3.5.1.14, 3.5.1.16
   H2O + N-Acetylornithine <-> Acetate + Ornithine  (cytosol)
   Genes: mmp1398

8. L-Ornithine ammonia-lyase(cyclizing), EC 4.3.1.12
   Ornithine -> H + NH3 + L-Proline  (cytosol)

9. Arginine carboxy-lyase, EC 4.1.1.19
   H + L-Arginine -> CO2 + Agmatine  (cytosol)
   Genes: mmp1582

10. Agmatine amidinohydrolase, EC 3.5.3.11
   H2O + Agmatine -> Putrescine + Urea  (cytosol)
   Genes: mmp1585

Genes: mmp1101, mmp0897, mmp0116, mmp0553, mmp1398, mmp0063, mmp1585, mmp1582